One subsystem of 702439.159 (emmamglass/Bacterial_Pathogens_GENRE_Database), a genome-scale metabolic model of Prevotella nigrescens F0103: 4 reactions and 9 genes.
The model file names no subsystems; reactions are grouped by the subsystem or pathway that their identifiers have in BiGG, VMH, KEGG or MetaCyc, so a group may be only a fragment of its pathway.
Gene identifiers with a prefix, such as pswu:SY83_20815, appear to be sequence matches in KEGG and can belong to other species.

- Phosphatidylglycerol + Diglucosyl-diacylglycerol <-> Glycerophosphoglycoglycerolipid + 1,2-Diacyl-sn-glycerol in the cytosol. Phosphatidylglycerol:Membrane-Derived-Oligosaccharide-D-Glucose Glycerophosphotransferase (EC 2.7.8.20), encoded by pswu:SY83_20815 or fcm:BIW12_12800 or emar:D1013_12115.
- 1,2-Diacyl-sn-glycerol + ATP <-> 1,2-diacyl-sn-glycerol 3-phosphate + ADP + H+ in the cytosol. ATP:1,2-diacylglycerol 3-phosphotransferase (EC 2.7.1.107), encoded by pfus:ADJ77_02965 or bfb:VU15_04370.
- CoA + 2 H+ + 1,2-diacyl-sn-glycerol 3-phosphate <-> 1-Acyl-sn-glycerol 3-phosphate + Acyl-CoA in the cytosol. Acyl-Coa:1-Acyl-Sn-Glycerol-3-Phosphate 2-O-Acyltransferase (EC 2.3.1.51), encoded by pit:PIN17_0130 or hmr:Hipma_1303.
- UDP-glucose + 1,2-Diacyl-sn-glycerol <-> Glcbeta1->3acyl2Gro + UDP in the cytosol. UDPglucose:1,2-diacylglycerol 3-D-glucosyltransferase (EC 2.4.1.157, 2.4.1.336), encoded by slw:BRW62_07200 or ocy:OSSY52_22400.

Subsystem: Glycerolipid metabolism